# Metabolic pathways - Octadecabacter antarcticus (part 3 of 8)
KEGG pathway oat01100
Organism: Octadecabacter antarcticus (Prokaryotes > Bacteria > Alphaproteobacteria > Octadecabacter)
Derived from the reference map by orthology, which does not show that the pathway is active here.

## Fatty acid biosynthesis, initiation (module M00082, complete in this genome)
(4) Acetyl-[acyl-carrier protein] + Malonyl-[acyl-carrier protein] <=> Acetoacetyl-[acp]. Reaction R04355 (fabB, fabF2), as in step 1 of module M00083.
Alternative to steps 3-4: Acetyl-CoA + Malonyl-[acyl-carrier protein] <=> Acetoacetyl-[acp]. Acetyl-CoA + Malonyl-[acyl-carrier protein] <=> Acetoacetyl-[acp] + CoA + CO2 (R10707, EC 2.3.1.180). Catalysed by 3-oxoacyl-[acyl-carrier-protein] synthase III: fabH (OAN307_c27360).

## Glycogen biosynthesis, glucose-1P => glycogen/starch (module M00854, complete in this genome)
(1) D-Glucose 1-phosphate <=> UDP-glucose. UTP + D-Glucose 1-phosphate <=> Diphosphate + UDP-glucose (R00289, EC 2.7.7.9). Catalysed by UTP--glucose-1-phosphate uridylyltransferase: OAN307_c13360, OAN307_c40880, OAN307_c46510.
(2) UDP-glucose <=> Amylose. Reaction R00292. No gene is listed for this step.
(3) From the substrate of step 1: D-Glucose 1-phosphate <=> ADP-glucose. ATP + D-Glucose 1-phosphate <=> Diphosphate + ADP-glucose (R00948, EC 2.7.7.27). Catalysed by glucose-1-phosphate adenylyltransferase: glgC (OAN307_c09590).
(4) ADP-glucose <=> Amylose. ADP-glucose + Amylose <=> ADP + Amylose (R02421, EC 2.4.1.21). Catalysed by starch synthase: glgA (OAN307_c09580).
(5) Amylose <=> Starch (R02110, EC 2.4.1.18). Catalysed by 1,4-alpha-glucan branching enzyme: glgB (OAN307_c09600).

## Lipoic acid biosynthesis, plants and bacteria, octanoyl-ACP => dihydrolipoyl-E2/H (module M00881, complete in this genome)
(1) Octanoyl-[acp] <=> [Lipoyl-carrier protein E2]-N6-octanoyl-L-lysine. Octanoyl-[acp] + Lipoyl-carrier protein E2 <=> [Lipoyl-carrier protein E2]-N6-octanoyl-L-lysine + Acyl-carrier protein (R12427, EC 2.3.1.181). Catalysed by lipoyl(octanoyl) transferase: lipB (OAN307_c17130).
(2) [Lipoyl-carrier protein E2]-N6-octanoyl-L-lysine <=> Enzyme N6-(dihydrolipoyl)lysine. [Lipoyl-carrier protein E2]-N6-octanoyl-L-lysine + [Fe-S] cluster scaffold protein carrying a [4Fe-4S]2+ cluster + 2 S-Adenosyl-L-methionine + 2 Reduced [2Fe-2S] ferredoxin + 8 H+ <=> Enzyme N6-(dihydrolipoyl)lysine + [Fe-S] cluster scaffold protein + 2 Hydrogen sulfide + 4 Fe2+ + 2 L-Methionine + 2 5'-Deoxyadenosine + 2 Oxidized [2Fe-2S] ferredoxin (R12423, EC 2.8.1.8). Catalysed by lipoyl synthase: lipA (OAN307_c25160).
(3) From the substrate of step 1: Octanoyl-[acp] <=> [Glycine cleavage system H]-N6-octanoyl-L-lysine. Octanoyl-[acp] + Glycine cleavage system H <=> [Glycine cleavage system H]-N6-octanoyl-L-lysine + Acyl-carrier protein (R12428, EC 2.3.1.181). Catalysed by lipoyl(octanoyl) transferase: lipB.
(4) [Glycine cleavage system H]-N6-octanoyl-L-lysine <=> Dihydrolipoylprotein. [Glycine cleavage system H]-N6-octanoyl-L-lysine + [Fe-S] cluster scaffold protein carrying a [4Fe-4S]2+ cluster + 2 S-Adenosyl-L-methionine + 2 Reduced [2Fe-2S] ferredoxin + 8 H+ <=> Dihydrolipoylprotein + [Fe-S] cluster scaffold protein + 2 Hydrogen sulfide + 4 Fe2+ + 2 L-Methionine + 2 5'-Deoxyadenosine + 2 Oxidized [2Fe-2S] ferredoxin (R12424, EC 2.8.1.8). Catalysed by lipoyl synthase: lipA.

## Guanine ribonucleotide degradation, GMP => Urate (module M00959, complete in this genome)
(1) GMP <=> Guanosine. GMP + H2O <=> Guanosine + Orthophosphate (R01227, EC 3.1.3.5). Catalysed by 5'/3'-nucleotidase: surE; 5'-nucleotidase / UDP-sugar diphosphatase: OAN307_c36800.
(2) Guanosine <=> Guanine. Guanosine + Orthophosphate <=> Guanine + alpha-D-Ribose 1-phosphate (R02147, EC 2.4.2.1). Catalysed by purine-nucleoside phosphorylase: OAN307_c41270; purine-nucleoside phosphorylase: deoD; purine-nucleoside/S-methyl-5'-thioadenosine phosphorylase / adenosine deaminase: OAN307_c08670.
(3) Guanine <=> Xanthine. Guanine + H2O <=> Xanthine + Ammonia (R01676, EC 3.5.4.3). Catalysed by guanine deaminase: guaD (OAN307_c14670).
(4) Xanthine <=> Urate. Reaction R02103 (xdhA, xdhB), as in step 7 of module M00958.

## Thiamine salvage pathway, HMP/HET => TMP (module M00899, complete in this genome)
(1) 5-(2-Hydroxyethyl)-4-methylthiazole <=> 4-Methyl-5-(2-phosphooxyethyl)thiazole. ATP + 5-(2-Hydroxyethyl)-4-methylthiazole <=> ADP + 4-Methyl-5-(2-phosphooxyethyl)thiazole (R04448, EC 2.7.1.50). Catalysed by hydroxyethylthiazole kinase: thiM (OAN307_c45220).
(2) New starting compound: 4-Amino-5-hydroxymethyl-2-methylpyrimidine <=> 4-Amino-2-methyl-5-(phosphooxymethyl)pyrimidine. ATP + 4-Amino-5-hydroxymethyl-2-methylpyrimidine <=> ADP + 4-Amino-2-methyl-5-(phosphooxymethyl)pyrimidine (R03471, EC 2.7.1.49). Catalysed by hydroxymethylpyrimidine/phosphomethylpyrimidine kinase: thiD1 (OAN307_c22860), thiD2 (OAN307_c45240).
(3) 4-Amino-2-methyl-5-(phosphooxymethyl)pyrimidine <=> 4-Amino-5-hydroxymethyl-2-methylpyrimidine diphosphate. ATP + 4-Amino-2-methyl-5-(phosphooxymethyl)pyrimidine <=> ADP + 4-Amino-5-hydroxymethyl-2-methylpyrimidine diphosphate (R04509, EC 2.7.4.7). Catalysed by hydroxymethylpyrimidine/phosphomethylpyrimidine kinase: thiD1, thiD2.
(4) 4-Amino-5-hydroxymethyl-2-methylpyrimidine diphosphate + 4-Methyl-5-(2-phosphooxyethyl)thiazole <=> Thiamin monophosphate. 4-Amino-5-hydroxymethyl-2-methylpyrimidine diphosphate + 4-Methyl-5-(2-phosphooxyethyl)thiazole <=> Diphosphate + Thiamin monophosphate (R03223, EC 2.5.1.3). Catalysed by thiamine-phosphate pyrophosphorylase: thiE1 (OAN307_c22820), OAN307_c26160, thiE2 (OAN307_c45230).

## Serine biosynthesis, glycerate-3P => serine (module M00020, complete in this genome)
(1) 3-Phospho-D-glycerate <=> 3-Phosphonooxypyruvate. 3-Phospho-D-glycerate + NAD+ <=> 3-Phosphonooxypyruvate + NADH + H+ (R01513, EC 1.1.1.95). Catalysed by D-3-phosphoglycerate dehydrogenase / 2-oxoglutarate reductase: serA1 (OAN307_c20000), OAN307_c30860, serA2 (OAN307_c47050).
(2) 3-Phosphonooxypyruvate <=> O-Phospho-L-serine. O-Phospho-L-serine + 2-Oxoglutarate <=> 3-Phosphonooxypyruvate + L-Glutamate (R04173, EC 2.6.1.52). Catalysed by phosphoserine aminotransferase: serC (OAN307_c47060).
(3) O-Phospho-L-serine <=> L-Serine. O-Phospho-L-serine + H2O <=> L-Serine + Orthophosphate (R00582, EC 3.1.3.3). Catalysed by phosphoserine phosphatase: serB (OAN307_c04220).

## C10-C20 isoprenoid biosynthesis, bacteria (module M00364, complete in this genome)
(1) Dimethylallyl diphosphate + Isopentenyl diphosphate <=> Geranyl diphosphate. Dimethylallyl diphosphate + Isopentenyl diphosphate <=> Diphosphate + Geranyl diphosphate (R01658, EC 2.5.1.1). Catalysed by farnesyl diphosphate synthase: ispA (OAN307_c45750); geranylgeranyl diphosphate synthase, type I: OAN307_c45350.
(2) Geranyl diphosphate + Isopentenyl diphosphate <=> trans,trans-Farnesyl diphosphate. Geranyl diphosphate + Isopentenyl diphosphate <=> Diphosphate + trans,trans-Farnesyl diphosphate (R02003, EC 2.5.1.10). Catalysed by farnesyl diphosphate synthase: ispA; geranylgeranyl diphosphate synthase, type I: OAN307_c45350.
(3) trans,trans-Farnesyl diphosphate + Isopentenyl diphosphate <=> Geranylgeranyl diphosphate. trans,trans-Farnesyl diphosphate + Isopentenyl diphosphate <=> Diphosphate + Geranylgeranyl diphosphate (R02061, EC 2.5.1.29). Catalysed by geranylgeranyl diphosphate synthase, type I: OAN307_c45350.

## Proline biosynthesis, glutamate => proline (module M00015, complete in this genome)
(1) L-Glutamate <=> L-Glutamyl 5-phosphate. ATP + L-Glutamate <=> ADP + L-Glutamyl 5-phosphate (R00239, EC 2.7.2.11). Catalysed by glutamate 5-kinase: proB1 (OAN307_c26230), proB2 (OAN307_c40980).
(2) L-Glutamyl 5-phosphate <=> L-Glutamate 5-semialdehyde. L-Glutamate 5-semialdehyde + Orthophosphate + NADP+ <=> L-Glutamyl 5-phosphate + NADPH + H+ (R03313, EC 1.2.1.41). Catalysed by glutamate-5-semialdehyde dehydrogenase: proA1 (OAN307_c26220), proA2 (OAN307_c41000).
(3) L-Glutamate 5-semialdehyde <=> (S)-1-Pyrroline-5-carboxylate. L-Glutamate 5-semialdehyde <=> (S)-1-Pyrroline-5-carboxylate + H2O (R03314). Non-enzymatic.
(4) (S)-1-Pyrroline-5-carboxylate <=> L-Proline. L-Proline + NADP+ <=> (S)-1-Pyrroline-5-carboxylate + NADPH + H+ (R01251, EC 1.5.1.2). Catalysed by pyrroline-5-carboxylate reductase: proC1 (OAN307_c09830), proC2 (OAN307_c40990).

## UDP-Glc biosynthesis, Glc => UDP-Glc (module M00549, complete in this genome)
(1) alpha-D-Glucose <=> alpha-D-Glucose 6-phosphate. ATP + alpha-D-Glucose <=> ADP + alpha-D-Glucose 6-phosphate (R01786, EC 2.7.1.2). Catalysed by glucokinase: glk (OAN307_c23200).
(2) alpha-D-Glucose 6-phosphate <=> D-Glucose 1-phosphate. D-Glucose 1-phosphate <=> alpha-D-Glucose 6-phosphate (R00959, EC 5.4.2.2). Catalysed by phosphoglucomutase: pgm (OAN307_c09550).
(3) D-Glucose 1-phosphate <=> UDP-glucose. Reaction R00289 (OAN307_c13360, OAN307_c40880, OAN307_c46510), as in step 1 of module M00854.

## Betaine biosynthesis, choline => betaine (module M00555, complete in this genome)
(1) Choline <=> Betaine aldehyde. Choline + Acceptor <=> Betaine aldehyde + Reduced acceptor (R01025, EC 1.1.99.1). Catalysed by choline dehydrogenase: betA (OAN307_c11380).
(2) Betaine aldehyde <=> Betaine. Betaine aldehyde + NAD+ + H2O <=> Betaine + NADH + 2 H+ (R02565, EC 1.2.1.8). Catalysed by betaine-aldehyde dehydrogenase: betB (OAN307_c11370). Alternatively: Betaine aldehyde + NADP+ + H2O <=> Betaine + NADPH + 2 H+ (R02566, EC 1.2.1.8). Catalysed by betaine-aldehyde dehydrogenase: betB.

## Assimilatory nitrate reduction, nitrate => ammonia (module M00531, complete in this genome)
(1) Nitrate <=> Nitrite. Nitrite + Acceptor + H2O <=> Nitrate + Reduced acceptor (R00798, EC 1.7.99.-). Catalysed by assimilatory nitrate reductase catalytic subunit: nasA (OAN307_c02510).
(2) Nitrite <=> Ammonia. Ammonia + 3 NAD+ + 2 H2O <=> Nitrite + 3 NADH + 3 H+ (R00787, EC 1.7.1.4). Catalysed by nitrite reductase [NAD(P)H] small subunit: nasE (OAN307_c02500); nitrite reductase [NAD(P)H] large subunit: nasD (OAN307_c02490). Alternatively: Ammonia + 3 NADP+ + 2 H2O <=> Nitrite + 3 NADPH + 3 H+ (R00789, EC 1.7.1.4). Catalysed by nitrite reductase [NAD(P)H] small subunit: nasE; nitrite reductase [NAD(P)H] large subunit: nasD.

## Arginine biosynthesis, ornithine => arginine (module M00844, complete in this genome)
(1) Carbamoyl phosphate + L-Ornithine <=> L-Citrulline. Carbamoyl phosphate + L-Ornithine <=> Orthophosphate + L-Citrulline (R01398, EC 2.1.3.3). Catalysed by ornithine carbamoyltransferase: argF (OAN307_c37270).
(2) L-Citrulline + L-Aspartate <=> N-(L-Arginino)succinate. ATP + L-Citrulline + L-Aspartate <=> AMP + Diphosphate + N-(L-Arginino)succinate (R01954, EC 6.3.4.5). Catalysed by argininosuccinate synthase: argG (OAN307_c46980).
(3) N-(L-Arginino)succinate <=> L-Arginine + Fumarate. N-(L-Arginino)succinate <=> Fumarate + L-Arginine (R01086, EC 4.3.2.1). Catalysed by argininosuccinate lyase: argH1 (OAN307_c02110), argH2 (OAN307_c42450).

## Cysteine biosynthesis, serine => cysteine (module M00021, complete in this genome)
(1) L-Serine <=> O-Acetyl-L-serine. L-Serine + Acetyl-CoA <=> O-Acetyl-L-serine + CoA (R00586, EC 2.3.1.30). Catalysed by serine O-acetyltransferase: cysE (OAN307_c27960).
(2) O-Acetyl-L-serine + Hydrogen sulfide <=> L-Cysteine. O-Acetyl-L-serine + Hydrogen sulfide <=> L-Cysteine + Acetate (R00897, EC 2.5.1.47). Catalysed by cysteine synthase: OAN307_c32530.

## Glutathione biosynthesis, glutamate => glutathione (module M00118, complete in this genome)
(1) L-Glutamate <=> gamma-L-Glutamyl-L-cysteine. ATP + L-Glutamate + L-Cysteine <=> ADP + Orthophosphate + gamma-L-Glutamyl-L-cysteine (R00894, EC 6.3.2.2). Catalysed by glutamate---cysteine ligase: OAN307_c02040; glutamate---cysteine ligase / carboxylate-amine ligase: OAN307_c28530.
(2) gamma-L-Glutamyl-L-cysteine <=> Glutathione. ATP + gamma-L-Glutamyl-L-cysteine + Glycine <=> ADP + Orthophosphate + Glutathione (R00497, EC 6.3.2.3). Catalysed by glutathione synthase: gshB (OAN307_c38990).

## Phosphate acetyltransferase-acetate kinase pathway, acetyl-CoA => acetate (module M00579, complete in this genome)
(1) Acetyl-CoA <=> Acetyl phosphate. Acetyl-CoA + Orthophosphate <=> CoA + Acetyl phosphate (R00230, EC 2.3.1.8). Catalysed by phosphate acetyltransferase: pta (OAN307_c06230).
(2) Acetyl phosphate <=> Acetate. ATP + Acetate <=> ADP + Acetyl phosphate (R00315, EC 2.7.2.1). Catalysed by acetate kinase: ackA (OAN307_c06220).

## CAM (Crassulacean acid metabolism), light (module M00169, complete in this genome)
(1) (S)-Malate <=> Pyruvate + CO2. (S)-Malate + NADP+ <=> Pyruvate + CO2 + NADPH + H+ (R00216, EC 1.1.1.40). Catalysed by malate dehydrogenase (oxaloacetate-decarboxylating)(NADP+): dme (OAN307_c37090), maeB (OAN307_c47890).
(2) Pyruvate <=> Phosphoenolpyruvate. ATP + Pyruvate + Orthophosphate <=> AMP + Phosphoenolpyruvate + Diphosphate (R00206, EC 2.7.9.1). Catalysed by pyruvate, orthophosphate dikinase: ppdK (OAN307_c15440).

## Proline degradation, proline => glutamate (module M00970, complete in this genome)
(1) L-Proline <=> (S)-1-Pyrroline-5-carboxylate. L-Proline + Quinone <=> (S)-1-Pyrroline-5-carboxylate + Hydroquinone (R01253, EC 1.5.5.2). Catalysed by RHH-type transcriptional regulator, proline utilization regulon repressor / proline dehydrogenase / delta 1-pyrroline-5-carboxylate dehydrogenase: putA (OAN307_c34340).
(2) (S)-1-Pyrroline-5-carboxylate <=> L-Glutamate 5-semialdehyde. L-Glutamate 5-semialdehyde <=> (S)-1-Pyrroline-5-carboxylate + H2O (R03314). Non-enzymatic.
(3) L-Glutamate 5-semialdehyde <=> L-Glutamate. L-Glutamate 5-semialdehyde + NADP+ + H2O <=> L-Glutamate + NADPH + H+ (R13148, EC 1.2.1.88). Catalysed by RHH-type transcriptional regulator, proline utilization regulon repressor / proline dehydrogenase / delta 1-pyrroline-5-carboxylate dehydrogenase: putA.

## UDP-GlcA/GalA biosynthesis, UDP-Glc => UDP-GlcA => UDP-GalA (module M00999, complete in this genome)
(1) UDP-glucose <=> UDP-glucuronate. UDP-glucose + H2O + 2 NAD+ <=> UDP-glucuronate + 2 NADH + 2 H+ (R00286, EC 1.1.1.22). Catalysed by UDPglucose 6-dehydrogenase: ugd (OAN307_c47300).
(2) UDP-glucuronate <=> UDP-D-galacturonate (R01385, EC 5.1.3.6). Catalysed by UDP-glucuronate 4-epimerase: lspL (OAN307_c47290).

## UDP-Galf biosynthesis, UDP-Glc => UDP-Galf (module M01004, complete in this genome)
(1) UDP-glucose <=> UDP-alpha-D-galactose (R00291, EC 5.1.3.2). Catalysed by UDP-glucose 4-epimerase: galE (OAN307_c47120).
(2) UDP-alpha-D-galactose <=> UDP-alpha-D-galactofuranose (R00505, EC 5.4.99.9). Catalysed by UDP-galactopyranose mutase: OAN307_c36200.

## beta-Oxidation (module M00087, partly present)
(1) Palmitoyl-CoA <=> trans-Hexadec-2-enoyl-CoA. Palmitoyl-CoA + FAD <=> trans-Hexadec-2-enoyl-CoA + FADH2 (R01279, EC 1.3.8.7). Catalysed by acyl-CoA dehydrogenase: OAN307_c01270.
(2) trans-Hexadec-2-enoyl-CoA <=> (S)-3-Hydroxyhexadecanoyl-CoA. (S)-3-Hydroxyhexadecanoyl-CoA <=> trans-Hexadec-2-enoyl-CoA + H2O (R04738, EC 4.2.1.17). Catalysed by 3-hydroxyacyl-CoA dehydrogenase / enoyl-CoA hydratase / 3-hydroxybutyryl-CoA epimerase: fadJ (OAN307_c36930).
(3) (S)-3-Hydroxyhexadecanoyl-CoA <=> 3-Oxopalmitoyl-CoA. (S)-3-Hydroxyhexadecanoyl-CoA + NAD+ <=> 3-Oxopalmitoyl-CoA + NADH + H+ (R04737, EC 1.1.1.35). Catalysed by 3-hydroxyacyl-CoA dehydrogenase / enoyl-CoA hydratase / 3-hydroxybutyryl-CoA epimerase: fadJ; 3-hydroxyacyl-CoA dehydrogenase: OAN307_c12880.
(4) 3-Oxopalmitoyl-CoA <=> Tetradecanoyl-CoA + Acetyl-CoA. Reaction R03991. No gene is listed for this step.
(5) Tetradecanoyl-CoA <=> trans-Tetradec-2-enoyl-CoA. Tetradecanoyl-CoA + FAD <=> trans-Tetradec-2-enoyl-CoA + FADH2 (R03990, EC 1.3.8.7). Catalysed by acyl-CoA dehydrogenase: OAN307_c01270.
(6) trans-Tetradec-2-enoyl-CoA <=> (S)-3-Hydroxytetradecanoyl-CoA. (S)-3-Hydroxytetradecanoyl-CoA <=> trans-Tetradec-2-enoyl-CoA + H2O (R04740, EC 4.2.1.17). Catalysed by 3-hydroxyacyl-CoA dehydrogenase / enoyl-CoA hydratase / 3-hydroxybutyryl-CoA epimerase: fadJ.
(7) (S)-3-Hydroxytetradecanoyl-CoA <=> 3-Oxotetradecanoyl-CoA. (S)-3-Hydroxytetradecanoyl-CoA + NAD+ <=> 3-Oxotetradecanoyl-CoA + NADH (R04739, EC 1.1.1.35). Catalysed by 3-hydroxyacyl-CoA dehydrogenase / enoyl-CoA hydratase / 3-hydroxybutyryl-CoA epimerase: fadJ; 3-hydroxyacyl-CoA dehydrogenase: OAN307_c12880.
(8) 3-Oxotetradecanoyl-CoA <=> Lauroyl-CoA + Acetyl-CoA. Reaction R03858. No gene is listed for this step.
(9) Lauroyl-CoA <=> 2-trans-Dodecenoyl-CoA. Lauroyl-CoA + FAD <=> 2-trans-Dodecenoyl-CoA + FADH2 (R03857, EC 1.3.8.7). Catalysed by acyl-CoA dehydrogenase: OAN307_c01270.
(10) 2-trans-Dodecenoyl-CoA <=> (S)-3-Hydroxydodecanoyl-CoA. (S)-3-Hydroxydodecanoyl-CoA <=> 2-trans-Dodecenoyl-CoA + H2O (R04170, EC 4.2.1.17). Catalysed by 3-hydroxyacyl-CoA dehydrogenase / enoyl-CoA hydratase / 3-hydroxybutyryl-CoA epimerase: fadJ.
(11) (S)-3-Hydroxydodecanoyl-CoA <=> 3-Oxododecanoyl-CoA. (S)-3-Hydroxydodecanoyl-CoA + NAD+ <=> 3-Oxododecanoyl-CoA + NADH + H+ (R04741, EC 1.1.1.35). Catalysed by 3-hydroxyacyl-CoA dehydrogenase / enoyl-CoA hydratase / 3-hydroxybutyryl-CoA epimerase: fadJ; 3-hydroxyacyl-CoA dehydrogenase: OAN307_c12880.
(12) 3-Oxododecanoyl-CoA <=> Decanoyl-CoA + Acetyl-CoA. Reaction R04742. No gene is listed for this step.
(13) Decanoyl-CoA <=> trans-Dec-2-enoyl-CoA. Decanoyl-CoA + FAD <=> trans-Dec-2-enoyl-CoA + FADH2 (R04754, EC 1.3.8.7). Catalysed by acyl-CoA dehydrogenase: OAN307_c01270.
(14) trans-Dec-2-enoyl-CoA <=> (S)-Hydroxydecanoyl-CoA. (S)-Hydroxydecanoyl-CoA <=> trans-Dec-2-enoyl-CoA + H2O (R04744, EC 4.2.1.17). Catalysed by 3-hydroxyacyl-CoA dehydrogenase / enoyl-CoA hydratase / 3-hydroxybutyryl-CoA epimerase: fadJ.
(15) (S)-Hydroxydecanoyl-CoA <=> 3-Oxodecanoyl-CoA. (S)-Hydroxydecanoyl-CoA + NAD+ <=> 3-Oxodecanoyl-CoA + NADH + H+ (R04743, EC 1.1.1.35). Catalysed by 3-hydroxyacyl-CoA dehydrogenase: OAN307_c12880.
(16) 3-Oxodecanoyl-CoA <=> Octanoyl-CoA + Acetyl-CoA. Reaction R03778. No gene is listed for this step.
(17) Octanoyl-CoA <=> trans-Oct-2-enoyl-CoA. Octanoyl-CoA + FAD <=> trans-Oct-2-enoyl-CoA + FADH2 (R03777, EC 1.3.8.7). Catalysed by acyl-CoA dehydrogenase: OAN307_c01270.
(18) trans-Oct-2-enoyl-CoA <=> (S)-3-Hydroxyoctanoyl-CoA. (S)-3-Hydroxyoctanoyl-CoA <=> trans-Oct-2-enoyl-CoA + H2O (R04746, EC 4.2.1.17). Catalysed by 3-hydroxyacyl-CoA dehydrogenase / enoyl-CoA hydratase / 3-hydroxybutyryl-CoA epimerase: fadJ.
(19) (S)-3-Hydroxyoctanoyl-CoA <=> 3-Oxooctanoyl-CoA. (S)-3-Hydroxyoctanoyl-CoA + NAD+ <=> 3-Oxooctanoyl-CoA + NADH + H+ (R04745, EC 1.1.1.35). Catalysed by 3-hydroxyacyl-CoA dehydrogenase / enoyl-CoA hydratase / 3-hydroxybutyryl-CoA epimerase: fadJ; 3-hydroxyacyl-CoA dehydrogenase: OAN307_c12880.
(20) 3-Oxooctanoyl-CoA <=> Hexanoyl-CoA + Acetyl-CoA. Reaction R04747. No gene is listed for this step.
(21) Hexanoyl-CoA <=> trans-Hex-2-enoyl-CoA. Hexanoyl-CoA + FAD <=> trans-Hex-2-enoyl-CoA + FADH2 (R04751, EC 1.3.8.7). Catalysed by acyl-CoA dehydrogenase: OAN307_c01270.
(22) trans-Hex-2-enoyl-CoA <=> (S)-Hydroxyhexanoyl-CoA. (S)-Hydroxyhexanoyl-CoA <=> trans-Hex-2-enoyl-CoA + H2O (R04749, EC 4.2.1.17). Catalysed by 3-hydroxyacyl-CoA dehydrogenase / enoyl-CoA hydratase / 3-hydroxybutyryl-CoA epimerase: fadJ.
(23) (S)-Hydroxyhexanoyl-CoA <=> 3-Oxohexanoyl-CoA. (S)-Hydroxyhexanoyl-CoA + NAD+ <=> 3-Oxohexanoyl-CoA + NADH + H+ (R04748, EC 1.1.1.35). Catalysed by 3-hydroxyacyl-CoA dehydrogenase / enoyl-CoA hydratase / 3-hydroxybutyryl-CoA epimerase: fadJ; 3-hydroxyacyl-CoA dehydrogenase: OAN307_c12880.
(24) 3-Oxohexanoyl-CoA <=> Butanoyl-CoA + Acetyl-CoA. Acetyl-CoA + Butanoyl-CoA <=> CoA + 3-Oxohexanoyl-CoA (R01177, EC 2.3.1.9). Catalysed by acetyl-CoA C-acetyltransferase: phaA1, OAN307_c07960, thlA, fadA, phaA2.
(25) Butanoyl-CoA <=> Crotonoyl-CoA. Butanoyl-CoA + FAD <=> FADH2 + Crotonoyl-CoA (R01175, EC 1.3.8.7). Catalysed by acyl-CoA dehydrogenase: OAN307_c01270.
(26) Crotonoyl-CoA <=> (S)-3-Hydroxybutanoyl-CoA. (S)-3-Hydroxybutanoyl-CoA <=> Crotonoyl-CoA + H2O (R03026, EC 4.2.1.150, 4.2.1.17). Catalysed by short-chain-enoyl-CoA hydratase: OAN307_c47260, OAN307_c48770; 3-hydroxyacyl-CoA dehydrogenase / enoyl-CoA hydratase / 3-hydroxybutyryl-CoA epimerase: fadJ.
(27) (S)-3-Hydroxybutanoyl-CoA <=> Acetoacetyl-CoA. (S)-3-Hydroxybutanoyl-CoA + NAD+ <=> Acetoacetyl-CoA + NADH + H+ (R01975, EC 1.1.1.35). Catalysed by 3-hydroxyacyl-CoA dehydrogenase / enoyl-CoA hydratase / 3-hydroxybutyryl-CoA epimerase: fadJ; 3-hydroxyacyl-CoA dehydrogenase: OAN307_c12880.
(28) Acetoacetyl-CoA <=> Acetyl-CoA. Reaction R00238 (phaA1, OAN307_c07960, thlA, fadA, phaA2), as in step 1 of module M00373.

## Cobalamin biosynthesis, anaerobic, uroporphyrinogen III => sirohydrochlorin => cobyrinate a,c-diamide (module M00924, partly present)
(1) Uroporphyrinogen III <=> Precorrin 2. 2 S-Adenosyl-L-methionine + Uroporphyrinogen III <=> 2 S-Adenosyl-L-homocysteine + Precorrin 2 (R03194, EC 2.1.1.107). Catalysed by uroporphyrin-III C-methyltransferase / precorrin-2 dehydrogenase / sirohydrochlorin ferrochelatase: cysG2 (OAN307_c02530), cysG1 (OAN307_c32670); uroporphyrin-III C-methyltransferase: nirE (OAN307_c22650).
(2) Precorrin 2 <=> Sirohydrochlorin. Precorrin 2 + NAD+ <=> Sirohydrochlorin + NADH + H+ (R03947, EC 1.3.1.76). Catalysed by uroporphyrin-III C-methyltransferase / precorrin-2 dehydrogenase / sirohydrochlorin ferrochelatase: cysG2, cysG1.
(3) Sirohydrochlorin <=> Cobalt-sirohydrochlorin. Sirohydrochlorin + Cobalt ion <=> Cobalt-sirohydrochlorin + 2 H+ (R05807, EC 4.99.1.3). Catalysed by sirohydrochlorin cobaltochelatase: cbiX (OAN307_c02760).
(4) Cobalt-sirohydrochlorin <=> Cobalt-factor III. Cobalt-sirohydrochlorin + S-Adenosyl-L-methionine <=> Cobalt-factor III + S-Adenosyl-L-homocysteine (R05808, EC 2.1.1.151). Catalysed by precorrin-2/cobalt-factor-2 C20-methyltransferase: cobI (OAN307_c02790).
(5) Cobalt-factor III <=> Cobalt-precorrin 4. S-Adenosyl-L-methionine + Cobalt-factor III + Reduced acceptor <=> S-Adenosyl-L-homocysteine + Cobalt-precorrin 4 + Acceptor (R11580, EC 2.1.1.272). Catalysed by cobalt-precorrin 5A hydrolase / cobalt-factor III methyltransferase / precorrin-3B C17-methyltransferase: cobJ (OAN307_c02800).
(6) Cobalt-precorrin 4 <=> Cobalt-precorrin 5A. Cobalt-precorrin 4 + S-Adenosyl-L-methionine <=> Cobalt-precorrin 5A + S-Adenosyl-L-homocysteine (R05810, EC 2.1.1.271). Catalysed by precorrin-4/cobalt-precorrin-4 C11-methyltransferase: cobM (OAN307_c02810).
(7) Cobalt-precorrin 5A <=> Cobalt-precorrin 5B. Cobalt-precorrin 5A + H2O <=> Cobalt-precorrin 5B + Acetaldehyde (R07772, EC 3.7.1.12). Catalysed by cobalt-precorrin 5A hydrolase / cobalt-factor III methyltransferase / precorrin-3B C17-methyltransferase: cobJ.
(8) Cobalt-precorrin 5B <=> Cobalt-precorrin 6. Cobalt-precorrin 5B + S-Adenosyl-L-methionine <=> Cobalt-precorrin 6 + S-Adenosyl-L-homocysteine (R07773, EC 2.1.1.195). Catalysed by cobalt-precorrin-5B (C1)-methyltransferase: cbiD (OAN307_c22660).
(9) Cobalt-precorrin 6 <=> Cobalt-dihydro-precorrin 6. Cobalt-precorrin 6 + NADH + H+ <=> Cobalt-dihydro-precorrin 6 + NAD+ (R05812, EC 1.3.1.106). Catalysed by precorrin-6A/cobalt-precorrin-6A reductase: cobK (OAN307_c22670).
(10) Cobalt-dihydro-precorrin 6 <=> Cobalt-precorrin 7. Cobalt-dihydro-precorrin 6 + S-Adenosyl-L-methionine <=> Cobalt-precorrin 7 + S-Adenosyl-L-homocysteine + CO2 (R07774, EC 2.1.1.196). Catalysed by precorrin-6B C5,15-methyltransferase / cobalt-precorrin-6B C5,C15-methyltransferase: cobL (OAN307_c02780).
(11) Cobalt-precorrin 7 <=> Cobalt-precorrin 8. Cobalt-precorrin 7 + S-Adenosyl-L-methionine <=> Cobalt-precorrin 8 + S-Adenosyl-L-homocysteine (R07775, EC 2.1.1.289). Catalysed by precorrin-6B C5,15-methyltransferase / cobalt-precorrin-6B C5,C15-methyltransferase: cobL.
(12) Cobalt-precorrin 8 <=> Cobyrinate (R05814, EC 5.4.99.60). Catalysed by precorrin-8X/cobalt-precorrin-8 methylmutase: cobH (OAN307_c02770).
(13) Cobyrinate <=> Cob(II)yrinate a,c diamide. Cobyrinate + 2 L-Glutamine + 2 ATP + 2 H2O <=> Cob(II)yrinate a,c diamide + 2 L-Glutamate + 2 ADP + 2 Orthophosphate (R05815, EC 6.3.5.11). Catalysed by cobyrinic acid a,c-diamide synthase: cobB (OAN307_c22640).

## 3-Hydroxypropionate bi-cycle (module M00376, partly present)
(1) Acetyl-CoA <=> Malonyl-CoA. Reaction R00742 (OAN307_c07780, accC2, accA, accD, OAN307_c07770, OAN307_c12750), as in step 1 of module M00082.
(2) Malonyl-CoA <=> 3-Oxopropanoate. Reaction R00740. No gene is listed for this step.
(3) 3-Oxopropanoate <=> 3-Hydroxypropanoate. Reaction R09289. No gene is listed for this step.
(4) 3-Hydroxypropanoate <=> 3-Hydroxypropionyl-CoA. Reaction R09286. No gene is listed for this step.
(5) 3-Hydroxypropionyl-CoA <=> Propenoyl-CoA. 3-Hydroxypropionyl-CoA <=> Propenoyl-CoA + H2O (R03045, EC 4.2.1.17). Catalysed by 3-hydroxyacyl-CoA dehydrogenase / enoyl-CoA hydratase / 3-hydroxybutyryl-CoA epimerase: fadJ.
(6) Propenoyl-CoA <=> Propanoyl-CoA. Propanoyl-CoA + NADP+ <=> Propenoyl-CoA + NADPH + H+ (R00919, EC 1.3.1.-). Catalysed by acrylyl-CoA reductase (NADPH): OAN307_c32580.
(7) Propanoyl-CoA <=> (S)-Methylmalonyl-CoA. Reaction R01859 (accC1, OAN307_c11430), as in step 12 of module M00373.
(8) (S)-Methylmalonyl-CoA <=> (R)-Methylmalonyl-CoA. Reaction R02765 (OAN307_c10010), as in step 13 of module M00373.
(9) (R)-Methylmalonyl-CoA <=> Succinyl-CoA. Reaction R00833 (mutB1), as in step 14 of module M00373.
(10) Succinyl-CoA <=> Succinate. Reaction R00406. No gene is listed for this step.
(11) Succinate <=> Fumarate. Reaction R02164 (sdhA, sdhB, sdhC, sdhD), as in step 8 of module M00009.
(12) Fumarate <=> (S)-Malate. Reaction R01082 (fumC), as in step 9 of module M00009.
(13) (S)-Malate <=> L-Malyl-CoA. Reaction R00406. No gene is listed for this step.
(14) L-Malyl-CoA <=> Acetyl-CoA + Glyoxylate. Reaction R00473 (OAN307_c02220), as in step 10 of module M00373.
(15) From the product of step 6: Propanoyl-CoA <=> L-erythro-3-Methylmalyl-CoA. Reaction R00934 (OAN307_c02220), as in step 9 of module M00373.
(16) L-erythro-3-Methylmalyl-CoA <=> 2-Methylfumaryl-CoA. Reaction R05076 (OAN307_c41490), as in step 8 of module M00373.
(17) 2-Methylfumaryl-CoA <=> 3-Methylfumaryl-CoA. Reaction R09283. No gene is listed for this step.
(18) 3-Methylfumaryl-CoA <=> (3S)-Citramalyl-CoA. Reaction R09282. No gene is listed for this step.
(19) (3S)-Citramalyl-CoA <=> Acetyl-CoA + Pyruvate (R00237, EC 4.1.3.25). Catalysed by malyl-CoA/(S)-citramalyl-CoA lyase: OAN307_c02220.

## Reductive pentose phosphate cycle (Calvin cycle) (module M00165, partly present)
(1) CO2 + D-Ribulose 1,5-bisphosphate <=> 3-Phospho-D-glycerate. Reaction R00024. No gene is listed for this step.
(2) 3-Phospho-D-glycerate <=> 3-Phospho-D-glyceroyl phosphate. Reaction R01512 (pgk), as in step 4 of module M00003.
(3) 3-Phospho-D-glyceroyl phosphate <=> D-Glyceraldehyde 3-phosphate. Reaction R01061 (gapB, gapA2), as in step 5 of module M00003.
(4) D-Glyceraldehyde 3-phosphate <=> Glycerone phosphate. Reaction R01015 (tpiA), as in step 6 of module M00003.
(5) D-Glyceraldehyde 3-phosphate + Glycerone phosphate <=> D-Fructose 1,6-bisphosphate. Reaction R01068 (fda, OAN307_c07050), as in step 7 of module M00003.
(6) D-Fructose 1,6-bisphosphate <=> D-Fructose 6-phosphate. Reaction R00762 (glpX), as in step 8 of module M00003.
(7) D-Fructose 6-phosphate + D-Glyceraldehyde 3-phosphate <=> D-Erythrose 4-phosphate + D-Xylulose 5-phosphate. Reaction R01067 (OAN307_c00590, OAN307_c00600, tktA), as in step 8 of module M00004.
(8) D-Erythrose 4-phosphate + Glycerone phosphate <=> Sedoheptulose 1,7-bisphosphate. Sedoheptulose 1,7-bisphosphate <=> Glycerone phosphate + D-Erythrose 4-phosphate (R01829, EC 4.1.2.13). Catalysed by fructose-bisphosphate aldolase, class I: fda; fructose-bisphosphate aldolase, class II: OAN307_c07050.
(9) From the product of step 7: D-Erythrose 4-phosphate + D-Fructose 6-phosphate <=> Sedoheptulose 7-phosphate + D-Glyceraldehyde 3-phosphate. Reaction R08575 (OAN307_c08760), as in step 7 of module M00004.
(10) From the product of step 8: Sedoheptulose 1,7-bisphosphate <=> Sedoheptulose 7-phosphate. Sedoheptulose 1,7-bisphosphate + H2O <=> Sedoheptulose 7-phosphate + Orthophosphate (R01845, EC 3.1.3.11, 3.1.3.37). Catalysed by fructose-1,6-bisphosphatase II / sedoheptulose-1,7-bisphosphatase: glpX.
(11) Sedoheptulose 7-phosphate + D-Glyceraldehyde 3-phosphate <=> D-Ribose 5-phosphate + D-Xylulose 5-phosphate. Reaction R01641 (OAN307_c00590, OAN307_c00600, tktA), as in step 6 of module M00004.
(12) D-Ribose 5-phosphate <=> D-Ribulose 5-phosphate. Reaction R01056 (rpiA), as in step 5 of module M00004.
(13) From the product of step 11: D-Xylulose 5-phosphate <=> D-Ribulose 5-phosphate. Reaction R01529 (cfxE), as in step 4 of module M00004.
(14) D-Ribulose 5-phosphate <=> D-Ribulose 1,5-bisphosphate. Reaction R01523. No gene is listed for this step.

## Tetrahydrofolate biosynthesis, GTP => THF (module M00126, partly present)
(1) GTP <=> Formamidopyrimidine nucleoside triphosphate. GTP + H2O <=> Formamidopyrimidine nucleoside triphosphate (R00428, EC 3.5.4.16). Catalysed by GTP cyclohydrolase IB: OAN307_c15320.
(2) Formamidopyrimidine nucleoside triphosphate <=> 2,5-Diaminopyrimidine nucleoside triphosphate. Formamidopyrimidine nucleoside triphosphate + H2O <=> 2,5-Diaminopyrimidine nucleoside triphosphate + Formate (R05046, EC 3.5.4.16). Catalysed by GTP cyclohydrolase IB: OAN307_c15320.
(3) 2,5-Diaminopyrimidine nucleoside triphosphate <=> 2,5-Diamino-6-(5'-triphosphoryl-3',4'-trihydroxy-2'-oxopentyl)-amino-4-oxopyrimidine (R05048, EC 3.5.4.16). Catalysed by GTP cyclohydrolase IB: OAN307_c15320.
(4) 2,5-Diamino-6-(5'-triphosphoryl-3',4'-trihydroxy-2'-oxopentyl)-amino-4-oxopyrimidine <=> 7,8-Dihydroneopterin 3'-triphosphate. 7,8-Dihydroneopterin 3'-triphosphate + H2O <=> 2,5-Diamino-6-(5'-triphosphoryl-3',4'-trihydroxy-2'-oxopentyl)-amino-4-oxopyrimidine (R04639, EC 3.5.4.16). Catalysed by GTP cyclohydrolase IB: OAN307_c15320.
(5) 7,8-Dihydroneopterin 3'-triphosphate <=> Dihydroneopterin phosphate. Reaction R04638. No gene is listed for this step.
(6) Dihydroneopterin phosphate <=> 7,8-Dihydroneopterin. Reaction R04621. No gene is listed for this step.
(7) 7,8-Dihydroneopterin <=> 6-(Hydroxymethyl)-7,8-dihydropterin. 7,8-Dihydroneopterin <=> Glycolaldehyde + 6-(Hydroxymethyl)-7,8-dihydropterin (R03504, EC 4.1.2.25). Catalysed by 7,8-dihydroneopterin aldolase/epimerase/oxygenase: OAN307_c15460.
(8) 6-(Hydroxymethyl)-7,8-dihydropterin <=> 6-Hydroxymethyl-7,8-dihydropterin diphosphate. ATP + 6-(Hydroxymethyl)-7,8-dihydropterin <=> AMP + 6-Hydroxymethyl-7,8-dihydropterin diphosphate (R03503, EC 2.7.6.3). Catalysed by 2-amino-4-hydroxy-6-hydroxymethyldihydropteridine diphosphokinase: OAN307_c02920.
(9) From the product of step 7: 6-(Hydroxymethyl)-7,8-dihydropterin <=> Dihydropteroate. 6-(Hydroxymethyl)-7,8-dihydropterin + 4-Aminobenzoate <=> Dihydropteroate + H2O (R03066, EC 2.5.1.15). Catalysed by dihydropteroate synthase: folP (OAN307_c15470).
(10) From the product of step 8: 6-Hydroxymethyl-7,8-dihydropterin diphosphate <=> Dihydropteroate. 6-Hydroxymethyl-7,8-dihydropterin diphosphate + 4-Aminobenzoate <=> Diphosphate + Dihydropteroate (R03067, EC 2.5.1.15). Catalysed by dihydropteroate synthase: folP.
(11) Dihydropteroate <=> Dihydrofolate. ATP + Dihydropteroate + L-Glutamate <=> ADP + Orthophosphate + Dihydrofolate (R02237, EC 6.3.2.12, 6.3.2.17). Catalysed by dihydrofolate synthase / folylpolyglutamate synthase: folC (OAN307_c04950).
(12) Dihydrofolate <=> Tetrahydrofolate. Reaction R00936 or R00939. No gene is listed for this step.

## Histidine biosynthesis, PRPP => histidine (module M00026, partly present)
(1) 5-Phospho-alpha-D-ribose 1-diphosphate <=> 1-(5-Phospho-D-ribosyl)-ATP. 1-(5-Phospho-D-ribosyl)-ATP + Diphosphate <=> ATP + 5-Phospho-alpha-D-ribose 1-diphosphate (R01071, EC 2.4.2.17). Catalysed by ATP phosphoribosyltransferase: hisG (OAN307_c37790); ATP phosphoribosyltransferase regulatory subunit: hisZ (OAN307_c37800).
